Omega-6 fatty acid metabolism in Homo sapiens
Subsystem of model_modified (SysBioChalmers/EnzymeConstrained_humanModels), a genome-scale metabolic model of Homo sapiens. It holds 34 reactions and 29 genes.

reaction | equation | compartment | EC | gene rule | PMID
Linoleoyl Coenzyme A, Ferrocytochrome B5:Oxygen Oxidoreductase (6, 7 Cis-Dehydrogenating) | H+ + linoleoyl-CoA + NADPH + O2 => gamma-linolenoyl-CoA + 2 H2O + NADP+ | cytosol | 1.14.19.3 | FADS2 or FADS1 or FADS3 | -
HMR_2371 | gamma-linolenoyl-CoA + H+ + malonyl-CoA => 3-oxo-dihomo-gamma-linolenoyl-CoA + CO2 + CoA | cytosol | 2.3.1.199 | ELOVL5 or ELOVL1 or ELOVL6 | 10970790
HMR 2374 | 3-oxo-dihomo-gamma-linolenoyl-CoA + H+ + NADPH => 3(S)-hydroxy-dihomo-gamma-linolenoyl-CoA + NADP+ | cytosol | - | - | -
HMR 2376 | 3(S)-hydroxy-dihomo-gamma-linolenoyl-CoA => H2O + trans-2-cis,cis,cis-8,11,14-eicosatetraenoyl-CoA | cytosol | - | - | -
HMR_2378 | H+ + NADPH + trans-2-cis,cis,cis-8,11,14-eicosatetraenoyl-CoA => dihomo-gamma-linolenoyl-CoA + NADP+ | cytosol | 1.3.1.93 | TECR | 10970790
HMR 2380 | dihomo-gamma-linolenoyl-CoA + H+ + NADPH + O2 => arachidonyl-CoA + 2 H2O + NADP+ | cytosol | 1.14.19.- | FADS2 or FADS1 or FADS3 | -
HMR_2383 | arachidonyl-CoA + H+ + malonyl-CoA => 3-oxo-docosa-7,10,13,16-all-cis-tetraenoyl-CoA + CO2 + CoA | cytosol | 2.3.1.199 | ELOVL5 or ELOVL1 or ELOVL6 | 10970790
HMR_2387 | 3-oxo-docosa-7,10,13,16-all-cis-tetraenoyl-CoA + H+ + NADPH => 3(S)-hydroxy-docosa-7,10,13,16-all-cis-tetraenoyl-CoA + NADP+ | cytosol | 1.1.1.330 | HSD17B12 | 10970790
HMR_2389 | 3(S)-hydroxy-docosa-7,10,13,16-all-cis-tetraenoyl-CoA => (2E,7Z,10Z,13Z,16Z)-docosapentaenoyl-CoA + H2O | cytosol | 4.2.1.134 | HACD3 or HIGD2A or HACD2 | 10970790
HMR_2415 | dihomo-gamma-linolenoyl-CoA + H+ + malonyl-CoA => 3-oxo-docosa-cis,cis,cis-10,13,16-trienoyl-CoA + CO2 + CoA | cytosol | 2.3.1.199 | ELOVL5 or ELOVL1 or ELOVL6 | 10970790
HMR_2417 | 3-oxo-docosa-cis,cis,cis-10,13,16-trienoyl-CoA + H+ + NADPH => 3(S)-hydroxy-10,13,16-all-cis-docosatrienoyl-CoA + NADP+ | cytosol | 1.1.1.330 | HSD17B12 | 10970790
HMR_2419 | 3(S)-hydroxy-10,13,16-all-cis-docosatrienoyl-CoA => H2O + trans,cis,cis,cis-2,10,13,16-docosatetraenoyl-CoA | cytosol | 4.2.1.134 | HACD3 or HIGD2A or HACD2 | 10970790
HMR_2421 | H+ + NADPH + trans,cis,cis,cis-2,10,13,16-docosatetraenoyl-CoA => 10,13,16-docosatrienoyl-CoA + NADP+ | cytosol | 1.3.1.93 | TECR | 10970790
Very-Long-Chain 3-Oxoacyl Coenzyme A Synthase | (7Z,10Z,13Z,16Z)-docosatetraenoyl-CoA + H+ + malonyl-CoA => 3-oxo-tetracosa-9,12,15,18-all-cis-tetraenoyl-CoA + CO2 + CoA | cytosol | 2.3.1.199 | ELOVL5 or ELOVL1 or ELOVL6 | -
HMR_2397 | 3-oxo-tetracosa-9,12,15,18-all-cis-tetraenoyl-CoA + H+ + NADPH => 3(S)-hydroxy-tetracosa-12,15,18,21-all-cis-tetraenoyl-CoA + NADP+ | cytosol | 1.1.1.330 | HSD17B12 | 10970790
HMR_2399 | 3(S)-hydroxy-tetracosa-12,15,18,21-all-cis-tetraenoyl-CoA => 2-trans-9,12,15,18-all-cis-tetracosapentaenoyl-CoA + H2O | cytosol | 4.2.1.134 | HACD3 or HIGD2A or HACD2 | 10970790
HMR_2401 | 2-trans-9,12,15,18-all-cis-tetracosapentaenoyl-CoA + H+ + NADPH => (9Z,12Z,15Z,18Z)-tetracosatetraenoyl-CoA + NADP+ | cytosol | 1.3.1.93 | TECR | 10970790
HMR_2408 | (6Z,9Z,12Z,15Z,18Z)-tetracosapentaenoyl-CoA + O2 => H2O2 + trans-2-all-cis-6,9,12,15,18-tetracosahexaenoyl-CoA | peroxisome | 1.3.3.6 | ACOX3 or ACOX1 | 11734209
HMR_2411 | 3-oxo-all-cis-6,9,12,15,18-tetracosapentaenoyl-CoA + CoA => (4Z,7Z,10Z,13Z,16Z)-docosapentaenoyl-CoA + acetyl-CoA | peroxisome | 2.3.1.16 | ACAA1 and MYO5B | 11734209
HMR_2423 | H+ + linoleoyl-CoA + malonyl-CoA => 3-oxoeicosa-cis,cis-11,14-dienoyl-CoA + CO2 + CoA | cytosol | 2.3.1.199 | ELOVL5 or ELOVL1 or ELOVL6 | 10970790
HMR_2426 | 3-oxoeicosa-cis,cis-11,14-dienoyl-CoA + H+ + NADPH => (3S)-hydroxy-eicosa-cis,cis-11,14-dienoyl-CoA + NADP+ | cytosol | 1.1.1.330 | HSD17B12 | 10970790
HMR_2428 | (3S)-hydroxy-eicosa-cis,cis-11,14-dienoyl-CoA => H2O + trans,cis,cis-2,11,14-eicosatrienoyl-CoA | cytosol | 4.2.1.134 | HACD3 or HIGD2A or HACD2 | 10970790
HMR_2430 | H+ + NADPH + trans,cis,cis-2,11,14-eicosatrienoyl-CoA => (11Z,14Z)-eicosadienoyl-CoA + NADP+ | cytosol | 1.3.1.93 | TECR | 10970790
Very-Long-Chain 3-Oxoacyl Coenzyme A Synthase | (11Z,14Z)-eicosadienoyl-CoA + H+ + malonyl-CoA => 3-oxodocasa-cis,cis-13,16-dienoyl-CoA + CO2 + CoA | cytosol | 2.3.1.199 | ELOVL5 or ELOVL1 or ELOVL6 | 10970790
Very-Long-Chain 3-Oxoacyl Coenzyme A Reductase | 3-oxodocasa-cis,cis-13,16-dienoyl-CoA + H+ + NADPH => (3S)-hydroxy-docasa-cis,cis-13,16-dienoyl-CoA + NADP+ | cytosol | 1.1.1.330 | HSD17B12 | 10970790
Very-Long-Chain (3R)-3-Hydroxyacyl Coenzyme A Dehydratase | (3S)-hydroxy-docasa-cis,cis-13,16-dienoyl-CoA => H2O + trans,cis,cis-2,13,16-docasatrienoyl-CoA | cytosol | 4.2.1.134 | HACD3 or HIGD2A or HACD2 | 10970790
Very-Long-Chain Enoyl Coenzyme A Reductase | H+ + NADPH + trans,cis,cis-2,13,16-docasatrienoyl-CoA => (13Z,16Z)-docosadienoyl-CoA + NADP+ | cytosol | 1.3.1.93 | TECR | 10970790
Medium-Chain Acyl Coenzyme A Dehydrogenase | FAD + gamma-linolenoyl-CoA => (2E,6Z,9Z,12Z)-octadecatetraenoyl-CoA + FADH2 | mitochondria | 1.3.8.7, 1.3.8.8, 1.3.8.9, 1.3.99.- | ACADVL or ACADM or ACAD9 | 10407780, 7775433
Enoyl Coenzyme A Hydratase | (2E,6Z,9Z,12Z)-octadecatetraenoyl-CoA + H2O => 3(S)-hydroxy-(6Z,9Z,12Z)-octadecatrienoyl-CoA | mitochondria | 4.2.1.17 | HADHA and EHHADH and ECHS1 | 10407780, 7775433
3-Hydroxyacyl Coenzyme A Dehydrogenase | 3(S)-hydroxy-(6Z,9Z,12Z)-octadecatrienoyl-CoA + NAD+ <=> 3-oxo-(6Z,9Z,12Z)-octadecatrienoyl-CoA + H+ + NADH | mitochondria | 1.1.1.35, 1.1.1.211 | HSD17B10 and HADHA and HADH | 10407780, 7775433
Acetyl Coenzyme A C-Acyltransferase | (4Z,7Z,10Z)-hexadecatrienoyl-CoA + acetyl-CoA <=> 3-oxo-(6Z,9Z,12Z)-octadecatrienoyl-CoA + CoA | mitochondria | 2.3.1.16, 1.1.1.211 | HADHA and HADHB and ACAA2 | 10407780, 7775433
Medium-Chain Acyl Coenzyme A Dehydrogenase | (4Z,7Z,10Z)-hexadecatrienoyl-CoA + O2 => (2E,4Z,7Z,10Z)-hexadecatetraenoyl-CoA + H2O2 | mitochondria | 1.3.8.7, 1.3.8.8, 1.3.8.9, 1.3.99.- | ACADVL or ACADM or ACAD9 | 10407780, 7775433
2, 4-Dienoyl Coenzyme A Reductase (NADPH) | (2E,4Z,7Z,10Z)-hexadecatetraenoyl-CoA + H+ + NADPH <=> (3Z,7Z,10Z)-hexadecatrienoyl-CoA + NADP+ | mitochondria | 1.3.1.34 | DECR1 or DECR2 | 10407780, 7775433
HMR_3458 | (3Z,7Z,10Z)-hexadecatrienoyl-CoA => trans,cis,cis-2,7,10-hexadecatrienoyl-CoA | mitochondria | 5.3.3.8 | ECI1 or ECI2 | 10407780, 7775433

Genes: FADS2, FADS1, FADS3, ELOVL5, ELOVL1, ELOVL6, TECR, HSD17B12, HACD3, HIGD2A, HACD2, ACOX3, ACOX1, ACAA1, MYO5B, ACADVL, ACADM, ACAD9, HADHA, EHHADH, ECHS1, HSD17B10, HADH, HADHB, ACAA2, DECR1, DECR2, ECI1, ECI2